One subsystem of Path2Models BMID000000140526, a genome-scale metabolic model of Candidatus Arthromitus sp. SFB-rat-Yit: 6 reactions and 11 genes.
The model assigns no subsystems; reactions are grouped by the KEGG pathway of their KEGG reaction, so a group may be only a fragment of its pathway. Arrows are two-way because the pipeline did not curate directions.

1. UDP-N-acetylmuramoyl-L-alanine:D-glutamate ligase(ADP-forming), EC 6.3.2.9
   H(+) + ADP + phosphate + UDP-N-acetylmuramoyl-L-alanyl-D-glutamate(4-) <-> UDP-N-acetylmuramoyl-L-alaninate(3-) + ATP + D-glutamate  (intracellular)
   Genes: RATSFB_1256 or MetaCyc_GJV4_1302_MONOMER

2. glutamate racemase, EC 5.1.1.3
   L-glutamate <-> D-glutamate  (intracellular)
   Genes: RATSFB_1306 or MetaCyc_GJV4_1358_MONOMER

3. UDP-N-acetylmuramate:L-alanine ligase (ADP-forming), EC 6.3.2.8
   H(+) + UDP-N-acetylmuramoyl-L-alaninate(3-) + ADP + phosphate <-> ATP + L-alanine zwitterion + UDP-N-acetyl-alpha-D-muramate  (intracellular)
   Genes: RATSFB_1291 or MetaCyc_GJV4_1339_MONOMER

4. L-Glutamine amidohydrolase, EC 1.4.1.13, 1.4.7.1, 3.5.1.2, 3.5.1.38, 4.3.3.6, 6.3.5.4, 6.3.5.5
   H2O + L-glutamine zwitterion <-> NH4(+) + L-glutamate  (intracellular)
   Genes: RATSFB_1307 or MetaCyc_GJV4_96_MONOMER

5. L-Glutamate:NADP+ oxidoreductase (deaminating), EC 1.4.1.13, 1.4.1.2, 1.4.1.3, 1.4.1.4
   H2O + NADP(+) + L-glutamate <-> H(+) + NH4(+) + 2-oxoglutarate + NADPH  (intracellular)
   Genes: RATSFB_1062 or RATSFB_0644 or MetaCyc_GJV4_1104_MONOMER

6. L-glutamate:NAD+ oxidoreductase (deaminating), EC 1.4.1.2, 1.4.1.3, 1.4.1.4
   H2O + NAD(+) + L-glutamate <-> H(+) + NADH(2-) + NH4(+) + 2-oxoglutarate  (intracellular)
   Genes: RATSFB_1062 or RATSFB_0644

Subsystem: D-Glutamine and D-glutamate metabolism